Lactobacillus reuteri strain 117w (Tjmoutinho/Lactobacillus): Streptomycin biosynthesis
Organism: Limosilactobacillus reuteri
5 reactions and 6 genes.
The model file names no subsystems; reactions are grouped by the subsystem or pathway that their identifiers have in BiGG, VMH, KEGG or MetaCyc, so a group may be only a fragment of its pathway.

reaction | equation | compartment | EC | gene rule | PMID
dTDPglucose 4,6-hydro-lyase | dTDPglucose -> H2O + dTDP-4-oxo-6-deoxy-D-glucose | cytosol | 4.2.1.46 | 1598_._323_._peg_._1410 | -
1D-myo-Inositol 3-phosphate phosphohydrolase | H2O + Inositol 3-phosphate -> Phosphate + L-Inositol | cytosol | 3.1.3.25 | 1598_._323_._peg_._1617 | -
ATP:streptomycin 6-phosphotransferase | ATP + Streptomycin <-> ADP + Streptomycin 6-phosphate | cytosol | 2.7.1.72 | 1598_._323_._peg_._471 or 1598_._323_._peg_._57 | -
ATP:D-glucose 6-phosphotransferase | ATP + D-Glucose <-> ADP + H+ + D-glucose-6-phosphate | cytosol | 2.7.1.1, 2.7.1.2 | 1598_._323_._peg_._1141 | -
dTDP-6-deoxy-L-mannose:NADP+ 4-oxidoreductase | NADP + dTDP-rhamnose <-> NADPH + H+ + dTDP-4-oxo-L-rhamnose | cytosol | 1.1.1.133 | 1598_._323_._peg_._1523 or 1598_._323_._peg_._1523 | -